One subsystem of Path2Models BMID000000141730, a genome-scale metabolic model of Glaciecola nitratireducens (strain JCM 12485 / KCTC 12276 / FR1064): 14 reactions and 20 genes.
The model assigns no subsystems; reactions are grouped by the KEGG pathway of their KEGG reaction, so a group may be only a fragment of its pathway. Arrows are two-way because the pipeline did not curate directions.

1. UDP-N-acetylmuramoyl-L-alanyl-D-glutamyl-meso-2,6-diaminoheptanedioate:D-alanyl-D-alanine ligase(ADP-forming), EC 6.3.2.10, 6.3.2.15
   H(+) + UDP-N-acetylmuramoyl-L-alanyl-D-glutamyl-6-carboxy-L-lysyl-D-alanyl-D-alanine + ADP + phosphate <=> UDP-N-acetylmuramoyl-L-alanyl-D-gamma-glutamyl-meso-2,6-diaminoheptanedioate(4-) + ATP + D-alanyl-D-alanine  (intracellular)
   Genes: GNIT_2700 or MetaCyc_GJU2_2700_MONOMER

2. D-alanine:D-alanine ligase (ADP-forming), EC 6.3.2.4
   H(+) + D-alanyl-D-alanine + ADP + phosphate <=> 2 D-alanine zwitterion + ATP  (intracellular)
   Genes: GNIT_2694 or MetaCyc_GJU2_2694_MONOMER

3. UDP-N-acetylmuramoyl-L-alanyl-D-glutamyl-L-lysine:alanyl-D-alanine ligase (ADP-forming), EC 6.3.2.10
   H(+) + ADP + UDP-N-acetyl-alpha-D-muramoyl-L-alanyl-gamma-D-glutamyl-L-lysyl-D-alanyl-D-alanine + phosphate <=> ATP + D-alanyl-D-alanine + UDP-N-acetylmuramoyl-L-alanyl-D-gamma-glutamyl-L-lysine(3-)  (intracellular)
   Genes: GNIT_2700

4. UDP-N-acetylmuramoyl-L-alanyl-D-glutamate:(L)-meso-2,6-diaminoheptanedioate gamma-ligase (ADP-forming), EC 6.3.2.13
   H(+) + UDP-N-acetylmuramoyl-L-alanyl-D-gamma-glutamyl-meso-2,6-diaminoheptanedioate(4-) + ADP + phosphate <=> ATP + meso-2,6-diaminopimelic acid dizwitterion + UDP-N-acetylmuramoyl-L-alanyl-D-glutamate(4-)  (intracellular)
   Genes: GNIT_2701 or MetaCyc_GJU2_2701_MONOMER

5. UDP-N-acetylmuramoyl-L-alanine:D-glutamate ligase(ADP-forming), EC 6.3.2.9
   H(+) + ADP + phosphate + UDP-N-acetylmuramoyl-L-alanyl-D-glutamate(4-) <=> UDP-N-acetylmuramoyl-L-alaninate(3-) + ATP + D-glutamate  (intracellular)
   Genes: GNIT_2698 or MetaCyc_GJU2_2698_MONOMER

6. UDP-N-acetylmuramate:L-alanine ligase (ADP-forming), EC 6.3.2.8
   H(+) + UDP-N-acetylmuramoyl-L-alaninate(3-) + ADP + phosphate <=> ATP + L-alanine zwitterion + UDP-N-acetyl-alpha-D-muramate  (intracellular)
   Genes: GNIT_2695 or MetaCyc_GJU2_2695_MONOMER

7. UDP-N-acetylmuramate:NADP+ oxidoreductase, EC 1.1.1.158
   H(+) + NADH(2-) + UDP-N-acetyl-3-O-(1-carboxylatovinyl)-alpha-D-glucosamine <=> UDP-N-acetyl-alpha-D-muramate + NAD(+)  (intracellular)
   Genes: GNIT_0670

8. UDP-N-acetylmuramate:NADP+ oxidoreductase, EC 1.1.1.158
   H(+) + UDP-N-acetyl-3-O-(1-carboxylatovinyl)-alpha-D-glucosamine + NADPH <=> NADP(+) + UDP-N-acetyl-alpha-D-muramate  (intracellular)
   Genes: GNIT_0670 or MetaCyc_GJU2_670_MONOMER

9. undecaprenyl-diphosphate phosphohydrolase, EC 3.6.1.27
   H2O + Undecaprenyl diphosphate <=> H(+) + ditrans,octacis-undecaprenyl phosphate + phosphate  (intracellular)
   Genes: GNIT_2817 or MetaCyc_GJU2_2817_MONOMER

10. UDPMurAc(oyl-L-Ala-D-gamma-Glu-L-Lys-D-Ala-D-Ala):undecaprenyl-phosphate phospho-N-acetylmuramoyl-pentapeptide-transferase, EC 2.7.8.13
   undecaprenyldiphosphonato-N-acetylmuramoyl-L-alanyl-D-gamma-glutamyl-L-lysyl-D-alanyl-D-alanine + UMP(2-) <=> UDP-N-acetyl-alpha-D-muramoyl-L-alanyl-gamma-D-glutamyl-L-lysyl-D-alanyl-D-alanine + ditrans,octacis-undecaprenyl phosphate  (intracellular)
   Genes: GNIT_2699

11. UDP-N-acetylmuramoyl-L-alanyl-gamma-D-glutamyl-meso-2,6-diaminopimeloyl-D-alanyl-D-alanine:undecaprenyl-phosphate phospho-N-acetylmuramoyl-pentapeptide-transferase, EC 2.7.8.13
   UDP-N-acetylmuramoyl-L-alanyl-D-glutamyl-6-carboxy-L-lysyl-D-alanyl-D-alanine + ditrans,octacis-undecaprenyl phosphate <=> N-acetylmuramoyl-L-alanyl-D-glutamyl-meso-2,6-diaminopimelyl-D-alanyl-D-alanine-diphosphoundecaprenol + UMP(2-)  (intracellular)
   Genes: GNIT_2699 or MetaCyc_GJU2_2699_MONOMER

12. UDP-N-acetyl-D-glucosamine:undecaprenyl-diphospho-N-acetylmuramoyl-L-alanyl-gamma-D-glutamyl-meso-2,6-diaminopimeloyl-D-alanyl-D-alanine 4-beta-N-acetylglucosaminlytransferase, EC 2.4.1.227
   H(+) + N-acetylmuramoyl-L-alanyl-D-glutamyl-meso-2,6-diaminopimelyl-D-alanyl-D-alanine-diphosphoundecaprenyl-N-acetylglucosamine + UDP <=> N-acetylmuramoyl-L-alanyl-D-glutamyl-meso-2,6-diaminopimelyl-D-alanyl-D-alanine-diphosphoundecaprenol + UDP-N-acetyl-alpha-D-glucosamine(2-)  (intracellular)
   Genes: GNIT_2696 or MetaCyc_GJU2_2696_MONOMER

13. Phosphoenolpyruvate:UDP-N-acetyl-D-glucosamine 1-carboxyvinyl-transferase, EC 2.5.1.7
   UDP-N-acetyl-alpha-D-glucosamine(2-) + phosphoenolpyruvate <=> UDP-N-acetyl-3-O-(1-carboxylatovinyl)-alpha-D-glucosamine + phosphate  (intracellular)
   Genes: GNIT_0899 or MetaCyc_GJU2_899_MONOMER

14. UDP-N-acetyl-D-glucosamine:N-acetyl-alpha-D-muramyl(oyl-L-Ala-gamma-D-Glu-L-Lys-D-Ala-D-Ala)-diphosphoundecaprenol 4-beta-N-acetylglucosaminlytransferase, EC 2.4.1.227
   H(+) + undecaprenyldiphosphonato-N-acetyl-(N-acetylglucosaminyl)muramoyl-L-alanyl-gamma-D-glutamyl-L-lysyl-D-alanyl-D-alanine + UDP <=> undecaprenyldiphosphonato-N-acetylmuramoyl-L-alanyl-D-gamma-glutamyl-L-lysyl-D-alanyl-D-alanine + UDP-N-acetyl-alpha-D-glucosamine(2-)  (intracellular)
   Genes: GNIT_2696 or MetaCyc_GJU2_2696_MONOMER

Genes: GNIT_2700, MetaCyc_GJU2_2700_MONOMER, GNIT_2701, MetaCyc_GJU2_2701_MONOMER, GNIT_2695, MetaCyc_GJU2_2695_MONOMER, GNIT_2698, MetaCyc_GJU2_2698_MONOMER, GNIT_2694, MetaCyc_GJU2_2694_MONOMER, GNIT_0899, MetaCyc_GJU2_899_MONOMER, GNIT_0670, MetaCyc_GJU2_670_MONOMER, GNIT_2817, MetaCyc_GJU2_2817_MONOMER, GNIT_2696, MetaCyc_GJU2_2696_MONOMER, GNIT_2699, MetaCyc_GJU2_2699_MONOMER

Subsystem: Peptidoglycan biosynthesis